Glycine, serine and threonine metabolism in Loktanella vestfoldensis SMR4r
Subsystem of EMBL GEMs Loktanella vestfoldensis SMR4r, a genome-scale metabolic model of Loktanella vestfoldensis SMR4r. It holds 3 reactions and 3 genes.
The model file names no subsystems; reactions are grouped by the subsystem or pathway that their identifiers have in BiGG, VMH, KEGG or MetaCyc, so a group may be only a fragment of its pathway.

- Betaine aldehyde + H2O + NAD+ -> Glycine betaine + 2 H+ + NADH in the cytosol. Betaine-aldehyde dehydrogenase (EC 1.2.1.8), encoded by WP_087206029.1 or WP_087208229.1.
- Glycine + H+ + Lipoylprotein -> CO2 + S Aminomethyldihydrolipoylprotein in the cytosol. Glycine-cleavage complex (EC 1.4.4.2), no gene assigned.
- L-Serine -> H+ + Pyruvate + Ammonia in the cytosol. SER AL (EC 4.3.1.19), encoded by WP_087207587.1.